9-cis, 11-trans-octadecadienoyl-CoA degradation (isomerase-dependent, yeast) in an organism or community that the file does not name
Subsystem of Ectocarpus_Saccharina_orthofinder (natJimenez/eukaryo_methods), a genome-scale metabolic model of an organism or community that the file does not name. It holds 5 reactions and 9 genes.

1. acyl-CoA oxidase (RXN-14796)
   5-cis, 7-trans-tetradecadienoyl-CoA + oxygen => hydrogen peroxide + 2-trans, 5-cis, 7-trans-tetradecatrienoyl-CoA  (cytosol)
   Genes: (CBJ32605.1) or (CBN76282.1) or (CBN78251.1) or (CBJ32603.1)

2. trans--2-enoyl-CoA hydratase 2 (RXN-14797)
   2-trans, 5-cis, 7-trans-tetradecatrienoyl-CoA + H2O => (3R)-hydroxy- 5-cis, 7-trans-tetradecadienoyl-CoA  (cytosol)
   Genes: CBJ30679.1

3. 3-ketoacyl-CoA thiolase (RXN-14799)
   5-cis, 7-trans-3-oxo-tetradecadienoyl-CoA + CoA => (3Z,5E)-dodeca-3,5-dienoyl-CoA + acetyl-CoA  (cytosol)
   Genes: (CBJ28102.1) or (CBJ49265.1) or (CBJ26972.1) or (CBN74299.1)

4. trans--2-enoyl-CoA hydratase 2 (RXN-14801)
   (2E,5E)-dodeca-2,5-dienoyl-CoA + H2O => (3R)-hydroxy-5-trans-dodecenoyl-CoA  (cytosol)
   Genes: CBJ30679.1

5. 3-ketoacyl-CoA thiolase (RXN-14803)
   CoA + (5E)-3-oxo-dodec-5-enoyl-CoA => (3E)-dec-3-enoyl-CoA + acetyl-CoA  (cytosol)
   Genes: (CBJ28102.1) or (CBJ49265.1) or (CBJ26972.1) or (CBN74299.1)

Genes: CBJ32605.1, CBN76282.1, CBN78251.1, CBJ32603.1, CBJ30679.1, CBJ28102.1, CBJ49265.1, CBJ26972.1, CBN74299.1